One subsystem of 1260.0 (lanl/friendlyNets), a genome-scale metabolic model of Finegoldia magna: 9 reactions and 13 genes.
The model file names no subsystems; reactions are grouped by the subsystem or pathway that their identifiers have in BiGG, VMH, KEGG or MetaCyc, so a group may be only a fragment of its pathway.

- ATP + Pyruvate -> ADP + Phosphoenolpyruvate + H+ in the cytosol. ATP:pyruvate 2-O-phosphotransferase (EC 2.7.1.40), encoded by QKH80227.1.
- 2-Phospho-D-glycerate <-> H2O + Phosphoenolpyruvate in the cytosol. 2-phospho-D-glycerate hydro-lyase (phosphoenolpyruvate-forming) (EC 4.2.1.11), encoded by QKH80012.1.
- Glyceraldehyde3-phosphate + NAD + Phosphate <-> 1,3-Bisphospho-D-glycerate + NADH + H+ in the cytosol. D-Glyceraldehyde-3-phosphate:NAD+ oxidoreductase(phosphorylating) (EC 1.2.1.12, 1.2.1.59), encoded by QKH80016.1.
- ATP + 3-Phosphoglycerate <-> ADP + 1,3-Bisphospho-D-glycerate in the cytosol. ATP:3-phospho-D-glycerate 1-phosphotransferase (EC 2.7.2.3), encoded by QKH80015.1.
- Acetaldehyde + H2O + NAD -> NADH + Acetate + 2 H+ in the cytosol. Acetaldehyde:NAD+ oxidoreductase (EC 1.2.1.3, 1.2.1.5), encoded by QKH80614.1.
- beta-D-Glucose 6-phosphate <-> D-fructose-6-phosphate in the cytosol. beta-D-Glucose 6-phosphate ketol-isomerase (EC 5.3.1.9), encoded by QKH79412.1.
- Glyceraldehyde3-phosphate <-> Glycerone-phosphate in the cytosol. D-glyceraldehyde-3-phosphate aldose-ketose-isomerase (EC 5.3.1.1), encoded by QKH80014.1.
- 2-Phospho-D-glycerate <-> 3-Phosphoglycerate in the cytosol. 2-Phospho-D-glycerate 2,3-phosphomutase (EC 5.4.2.1, 5.4.2.11, 5.4.2.12), encoded by QKH80013.1 or QKH79611.1.
- CoA + Pyruvate + 2 Oxidizedferredoxin -> CO2 + Acetyl-CoA + H+ + 2 Reducedferredoxin in the cytosol. pyruvate:ferredoxin 2-oxidoreductase (CoA-acetylating) (EC 1.2.7.-, 1.2.7.1), encoded by QKH79357.1 or QKH79355.1 or QKH79356.1 or QKH79358.1.

Genes: QKH80227.1, QKH80016.1, QKH80614.1, QKH79412.1, QKH80014.1, QKH80015.1, QKH80013.1, QKH79611.1, QKH80012.1, QKH79357.1, QKH79355.1, QKH79356.1, QKH79358.1

Subsystem: Glycolysis / Gluconeogenesis